One subsystem of Pseudomonas_E_yamanorum_MAG_02_testmultiplegenomes (TheMEMOLab/SalmonMicrobialGenomeAtlas_SMGA), a genome-scale metabolic model of an organism or community that the file does not name: 9 reactions and 16 genes.

- 2 Acetyl-CoA <=> Acetoacetyl-CoA + CoA in the cytosol. Acetyl Coenzyme A C-Acetyltransferase (EC 2.3.1.9), encoded by (Pseudomonas_E_yamanorum_MAG_02__testmultiplegenomes.RAST.CDS.4302 or Pseudomonas_E_yamanorum_MAG_02__testmultiplegenomes.RAST.CDS.4744 or Pseudomonas_E_yamanorum_MAG_02__testmultiplegenomes.RAST.CDS.1150) or (Pseudomonas_E_yamanorum_MAG_02__testmultiplegenomes.RAST.CDS.4622 or Pseudomonas_E_yamanorum_MAG_02__testmultiplegenomes.RAST.CDS.4744 or Pseudomonas_E_yamanorum_MAG_02__testmultiplegenomes.RAST.CDS.693 or Pseudomonas_E_yamanorum_MAG_02__testmultiplegenomes.RAST.CDS.579 or Pseudomonas_E_yamanorum_MAG_02__testmultiplegenomes.RAST.CDS.5131 or Pseudomonas_E_yamanorum_MAG_02__testmultiplegenomes.RAST.CDS.1150 or Pseudomonas_E_yamanorum_MAG_02__testmultiplegenomes.RAST.CDS.728).
- L-kynurenine + H2O => L-alanine + anthranilate + H+ in the cytosol. Kynureninase (EC 3.7.1.3), encoded by Pseudomonas_E_yamanorum_MAG_02__testmultiplegenomes.RAST.CDS.3624 or Pseudomonas_E_yamanorum_MAG_02__testmultiplegenomes.RAST.CDS.1722.
- L-kynurenine + H+ + NADPH + O2 => H2O + 3-hydroxy-L-kynurenine + NADP+ in the cytosol. Kynurenine 3-Monooxygenase (EC 1.14.13.9), encoded by Pseudomonas_E_yamanorum_MAG_02__testmultiplegenomes.RAST.CDS.2874.
- H2O + 3-hydroxy-L-kynurenine => 3-hydroxyanthranilate + L-alanine in the cytosol. 3-Hydroxy-L-Kynurenine Hydrolase (EC 3.7.1.3), encoded by Pseudomonas_E_yamanorum_MAG_02__testmultiplegenomes.RAST.CDS.3624 or Pseudomonas_E_yamanorum_MAG_02__testmultiplegenomes.RAST.CDS.1722.
- N-(5-Phospho-D-ribosyl)anthranilate <=> 1-(2-Carboxyphenylamino)-1-deoxy-D-ribulose 5-phosphate in the cytosol. phosphoribosylanthranilate isomerase (EC 5.3.1.24), encoded by Pseudomonas_E_yamanorum_MAG_02__testmultiplegenomes.RAST.CDS.367.
- C-(3-Indolyl)-glycerol 3-phosphate + L-serine => Glyceraldehyde 3-phosphate + H2O + L-tryptophan in the cytosol. tryptophan synthase (indoleglycerol phosphate) (EC 4.2.1.20), encoded by Pseudomonas_E_yamanorum_MAG_02__testmultiplegenomes.RAST.CDS.137 and (Pseudomonas_E_yamanorum_MAG_02__testmultiplegenomes.RAST.CDS.136 or Pseudomonas_E_yamanorum_MAG_02__testmultiplegenomes.RAST.CDS.4354).
- C-(3-Indolyl)-glycerol 3-phosphate <=> Glyceraldehyde 3-phosphate + Indole in the cytosol. (1S,2R)-1-C-(indol-3-yl)glycerol 3-phosphate, encoded by Pseudomonas_E_yamanorum_MAG_02__testmultiplegenomes.RAST.CDS.137 and (Pseudomonas_E_yamanorum_MAG_02__testmultiplegenomes.RAST.CDS.136 or Pseudomonas_E_yamanorum_MAG_02__testmultiplegenomes.RAST.CDS.4354).
- Indole + L-serine => H2O + L-tryptophan in the cytosol. tryptophan synthase (indole) (EC 4.2.1.122, 4.2.1.20), encoded by (Pseudomonas_E_yamanorum_MAG_02__testmultiplegenomes.RAST.CDS.4354 or Pseudomonas_E_yamanorum_MAG_02__testmultiplegenomes.RAST.CDS.136) and Pseudomonas_E_yamanorum_MAG_02__testmultiplegenomes.RAST.CDS.137.
- O2 + L-tryptophan => N-formyl-L-kynurenine in the cytosol. L-Tryptophan:Oxygen 2, 3-Oxidoreductase (Decyclizing) (EC 1.13.11.11, 1.13.11.52), encoded by Pseudomonas_E_yamanorum_MAG_02__testmultiplegenomes.RAST.CDS.354.

Subsystem: Tryptophan metabolism